One subsystem of Mergem of iBsu1103v2 translated to bigg (mergem v1.1.0) (felipeg210303/GEMcompare), a genome-scale metabolic model of an organism or community that the file does not name: 5 reactions and 5 genes.
The model file names no subsystems; reactions are grouped by the subsystem or pathway that their identifiers have in BiGG, VMH, KEGG or MetaCyc, so a group may be only a fragment of its pathway.

1. phospho-L-threonine phosphatase (periplasmic)
   H2O_H2O + L-Threonine phosphate → Phosphate_HO4P + H+_H + L-Threonine_C4H9NO3  (cytosol)
   Genes: GROWMATCH

2. L-1-Pyrroline-3-hydroxy-5-carboxylateNAD+ oxidoreductase, EC 1.5.1.12
   2 H2O_H2O + NAD_C21H26N7O14P2 + 3-Hydroxy-L-1-pyrroline-5-carboxylate_C5H6NO3 ⇌ NADH_C21H27N7O14P2 + H+_H + 4-Hydroxy-L-glutamate_C5H8NO5  (cytosol)
   Genes: peg.3784 or peg.322

3. L-Glutamate 5-semialdehydeNAD+ oxidoreductase, EC 1.5.1.12
   H2O_H2O + NAD_C21H26N7O14P2 + L-Glutamate5-semialdehyde_C5H9NO3 ⇌ NADH_C21H27N7O14P2 + L-Glutamate_C5H8NO4 + 2 H+_H  (cytosol)
   Genes: peg.3784 or peg.322

4. ATPshikimate 3-phosphotransferase
   ATP_C10H13N5O13P3 + Shikimate_C7H9O5 ⇌ ADP_C10H13N5O10P2 + 3-phosphoshikimate_C7H9O8P  (cytosol)
   Genes: peg.316

5. 5-O-(1-Carboxyvinyl)-3-phosphoshikimate phosphate-lyase
   5-O--1-Carboxyvinyl-3-phosphoshikimate_C10H10O10P → Phosphate_HO4P + H+_H + Chorismate_C10H8O6  (cytosol)
   Genes: peg.2275

Subsystem: Amino Acid Metabolism